Nucleotide Salvage Pathway in Schlesneria paludicola DSM 18645
Subsystem of EMBL GEMs Schlesneria paludicola DSM 18645, a genome-scale metabolic model of Schlesneria paludicola DSM 18645. It holds 92 reactions and 54 genes.
The model file names no subsystems; reactions are grouped by the subsystem or pathway that their identifiers have in BiGG, VMH, KEGG or MetaCyc, so a group may be only a fragment of its pathway.

reaction | equation | compartment | EC | gene rule | PMID
ADK1: Adenylate kinase | AMP + ATP <=> 2 ADP | cytosol | 2.7.4.3 | WP_010587563.1 | -
ADK3: Adentylate kinase (GTP) | AMP + GTP <=> ADP + GDP | cytosol | 2.7.4.4 | WP_010584161.1 or WP_010587563.1 | -
ADNCYC: Adenylate cyclase | ATP => CAMP + Diphosphate | cytosol | 4.6.1.1 | WP_010584372.1 or WP_010584566.1 or WP_083842771.1 | -
PDE1: 3',5'-cyclic-nucleotide phosphodiesterase | CAMP + H2O => AMP + H+ | cytosol | 3.1.4.53 | WP_010583758.1 or WP_010586719.1 | -
AP4AS: Ap4A synthetase | 2 ATP + H+ => P1,P4-Bis(5'-adenosyl) tetraphosphate + Diphosphate | cytosol | 2.7.7 | WP_029247554.1 | -
AP4AH: Ap4A hydrolase | P1,P4-Bis(5'-adenosyl) tetraphosphate + H2O => 2 ADP + 2 H+ | cytosol | 3.6.1.41 | WP_010582691.1 | -
ATPHs: ATP amine hydrolysis (spontaneous) | ATP + H+ + H2O => ITP + Ammonium | cytosol | 3.5.4.18 | none (spontaneous) | -
ADK4: Adentylate kinase (ITP) | AMP + ITP <=> ADP + IDP | cytosol | - | WP_010587563.1 | -
NTP10: Nucleoside-triphosphatase (ITP) | H2O + ITP => H+ + IDP + Phosphate | cytosol | 3.6.1.5 | WP_010582177.1 | -
NTPP9: Nucleoside triphosphate pyrophosphorylase (itp) | H2O + ITP => H+ + IMP + Diphosphate | cytosol | 3.6.1.8 | WP_010587434.1 | -
NTD11: 5'-nucleotidase (IMP) | H2O + IMP => Inosine + Phosphate | cytosol | 3.1.3.5 | WP_010585967.1 | -
INSK: Insosine kinase | ATP + Inosine => ADP + H+ + IMP | cytosol | 2.7.1.73 | WP_010587274.1 | -
PUNP5: Purine-nucleoside phosphorylase (Inosine) | Inosine + Phosphate <=> Hypoxanthine + Alpha-D-Ribose 1-phosphate | cytosol | 2.4.2.15 | WP_010583626.1 | -
HXPRT: Hypoxanthine phosphoribosyltransferase (Hypoxanthine) | Hypoxanthine + 5-Phospho-alpha-D-ribose 1-diphosphate => IMP + Diphosphate | cytosol | 2.4.2.8 | WP_010587339.1 | -
PUNP6: Purine-nucleoside phosphorylase (Deoxyinosine) | Deoxyinosine + Phosphate <=> 2-Deoxy-D-ribose 1-phosphate + Hypoxanthine | cytosol | 2.4.2.4 | WP_010583626.1 | -
DURIPP: Deoxyuridine phosphorylase | Deoxyuridine + Phosphate <=> 2-Deoxy-D-ribose 1-phosphate + Uracil | cytosol | 2.4.2.4 | WP_010583626.1 | -
PUNP2: Purine-nucleoside phosphorylase (Deoxyadenosine) | Deoxyadenosine + Phosphate <=> 2-Deoxy-D-ribose 1-phosphate + Adenine | cytosol | 2.4.2.1 | WP_010583626.1 | -
PUNP4: Purine-nucleoside phosphorylase (Deoxyguanosine) | Deoxyguanosine + Phosphate <=> 2-Deoxy-D-ribose 1-phosphate + Guanine | cytosol | 2.4.2.4 | WP_010583626.1 | -
GUAPRT: Guanine phosphoribosyltransferase | Guanine + 5-Phospho-alpha-D-ribose 1-diphosphate => GMP + Diphosphate | cytosol | 2.4.2.8 | WP_010587339.1 or WP_029247809.1 | -
GK1: Guanylate kinase (GMP:ATP) | ATP + GMP <=> ADP + GDP | cytosol | 2.7.4.8 | WP_010584161.1 or WP_010585151.1 | -
NTD9: 5'-nucleotidase (GMP) | GMP + H2O => Guanosine + Phosphate | cytosol | 3.1.3.5 | WP_010585967.1 | -
GSNK: Guanosine kinase | ATP + Guanosine => ADP + GMP + H+ | cytosol | 2.7.1.73 | WP_010587274.1 | -
PUNP3: Purine-nucleoside phosphorylase (Guanosine) | Guanosine + Phosphate <=> Guanine + Alpha-D-Ribose 1-phosphate | cytosol | 2.4.2.15 | WP_010583626.1 | -
PUNP1: Purine-nucleoside phosphorylase (Adenosine) | Adenosine + Phosphate <=> Adenine + Alpha-D-Ribose 1-phosphate | cytosol | 2.4.2.1 | WP_010583626.1 or WP_010587062.1 | -
ADD: Adenine deaminase | Adenine + H+ + H2O => Hypoxanthine + Ammonium | cytosol | 3.5.4.2 | WP_010582276.1 or WP_010585566.1 | -
ADPT: Adenine phosphoribosyltransferase | Adenine + 5-Phospho-alpha-D-ribose 1-diphosphate => AMP + Diphosphate | cytosol | 2.4.2.8 | WP_010587339.1 or WP_029247809.1 | -
PUNP7: Purine-nucleoside phosphorylase (Xanthosine) | Phosphate + Xanthosine <=> Alpha-D-Ribose 1-phosphate + Xanthine | cytosol | 2.4.2.1 | WP_010583626.1 | -
XPPT: Xanthine phosphoribosyltransferase | 5-Phospho-alpha-D-ribose 1-diphosphate + Xanthine => Diphosphate + Xanthosine 5'-phosphate | cytosol | 2.4.2.8 | WP_010587339.1 | -
NTD10: 5'-nucleotidase (XMP) | H2O + Xanthosine 5'-phosphate => Phosphate + Xanthosine | cytosol | 3.1.3.5 | WP_010585967.1 | -
UPPRT: Uracil phosphoribosyltransferase | 5-Phospho-alpha-D-ribose 1-diphosphate + Uracil => Diphosphate + UMP | cytosol | 2.4.2.9 | WP_010582779.1 | -
NTD2: 5'-nucleotidase (UMP) | H2O + UMP => Phosphate + Uridine | cytosol | 3.1.3.5 | WP_010585967.1 or WP_029247222.1 | -
UMPK: UMP kinase | ATP + UMP <=> ADP + UDP | cytosol | 2.7.4.4 | WP_010583537.1 or WP_010585181.1 or WP_010587160.1 | -
CSND: Cytosine deaminase | Cytosine + H+ + H2O => Ammonium + Uracil | cytosol | 3.5.4.1 | WP_010584940.1 | -
CYTK1: Cytidylate kinase (CMP) | ATP + CMP <=> ADP + CDP | cytosol | 2.7.4.25 | WP_010583537.1 or WP_010587160.1 | -
NDPK3: Nucleoside-diphosphate kinase (ATP:CDP) | ATP + CDP <=> ADP + CTP | cytosol | 2.7.4.6 | WP_010587563.1 or WP_029246805.1 | -
NTP5: Nucleoside-triphosphatase (CTP) | CTP + H2O => CDP + H+ + Phosphate | cytosol | 3.6.1.5 | WP_010582177.1 | -
PYK4: Pyruvate kinase(4) | CDP + H+ + Phosphoenolpyruvate => CTP + Pyruvate | cytosol | 2.7.1.40 | WP_010586213.1 | -
NTPP4: Nucleoside triphosphate pyrophosphorylase (ctp) | CTP + H2O => CMP + H+ + Diphosphate | cytosol | 3.6.1.8 | WP_010587434.1 | -
RNTR3: Ribonucleoside triphosphate reductase  CTP | CTP + Reduced thioredoxin => DCTP + H2O + Oxidized thioredoxin | cytosol | 1.17.4.2 | WP_010586496.1 or WP_010588452.1 | -
DCTPD: DCTP deaminase | DCTP + H+ + H2O => DUTP + Ammonium | cytosol | 3.5.4.13 | WP_010585018.1 | -
NDPK6: Nucleoside-diphosphate kinase (ATP:dUDP) | ATP + DUDP <=> ADP + DUTP | cytosol | 2.7.4.6 | WP_010587563.1 or WP_029246805.1 | -
NDPK7: Nucleoside-diphosphate kinase (ATP:dCDP) | ATP + DCDP <=> ADP + DCTP | cytosol | 2.7.4.6 | WP_010587563.1 or WP_029246805.1 | -
NTPP3: Nucleoside triphosphate pyrophosphorylase (dctp) | DCTP + H2O => DCMP + H+ + Diphosphate | cytosol | 3.6.1.65 | WP_010587434.1 | -
CYTK2: Cytidylate kinase (dCMP) | ATP + DCMP <=> ADP + DCDP | cytosol | 2.7.4.25 | WP_010583537.1 or WP_010587160.1 | -
NTD3: 5'-nucleotidase (dCMP) | DCMP + H2O => Deoxycytidine + Phosphate | cytosol | 3.1.3.89 | WP_010585967.1 | -
RNDR3: Ribonucleoside-diphosphate reductase (CDP) | CDP + Reduced thioredoxin => DCDP + H2O + Oxidized thioredoxin | cytosol | 1.17.4.1 | WP_010587428.1 or WP_010588463.1 or WP_029247310.1 or (WP_010586064.1 and WP_010586065.1) | -
DGUNC: Diguanylate cyclase | 2 GTP => 2 Diphosphate + Cyclic diguanosine monophosphate | cytosol | - | WP_010582312.1 or WP_010584145.1 or WP_010584819.1 or WP_010585121.1 or WP_010586021.1 or WP_010586719.1 or WP_010587066.1 or WP_010587165.1 or WP_010587656.1 or WP_029246756.1 or WP_029247435.1 or WP_083842955.1 | -
GTPHs: GTP amine hydrolysis (spontaneous) | GTP + H+ + H2O => Ammonium + XTP | cytosol | - | none (spontaneous) | -
NTPP11: Nucleoside triphosphate pyrophosphorylase (xtp) | H2O + XTP => H+ + Diphosphate + Xanthosine 5'-phosphate | cytosol | 3.6.1.66 | WP_010586878.1 | -
GUACYC: Guanylate cyclase | GTP => 3',5'-Cyclic GMP + Diphosphate | cytosol | 4.6.1.2 | WP_010584372.1 | -
PDE4: 3',5'-cyclic-nucleotide phosphodiesterase | 3',5'-Cyclic GMP + H2O => GMP + H+ | cytosol | 3.1.4.35 | WP_010583758.1 | -
LDGUNPD: Linear diguanylate phosphodiesterase | H2O + 5-Phosphoguanylyl(3->5)guanosine => 2 GMP + H+ | cytosol | - | - | -
NDPK1: Nucleoside-diphosphate kinase (ATP:GDP) | ATP + GDP <=> ADP + GTP | cytosol | 2.7.4.6 | WP_010587563.1 or WP_029246805.1 | -
NDPK2: Nucleoside-diphosphate kinase (ATP:UDP) | ATP + UDP <=> ADP + UTP | cytosol | 2.7.4.6 | WP_010587563.1 or WP_029246805.1 | -
NTPP8: Nucleoside triphosphate pyrophosphorylase (utp) | H2O + UTP => H+ + Diphosphate + UMP | cytosol | 3.6.1.8 | WP_010587434.1 | -
RNTR4: Ribonucleoside triphosphate reductase  UTP | Reduced thioredoxin + UTP => DUTP + H2O + Oxidized thioredoxin | cytosol | 1.17.4.2 | WP_010586496.1 or WP_010588452.1 | -
NNATr: Nicotinate-nucleotide adenylyltransferase | ATP + H+ + Nicotinate D-ribonucleotide <=> Deamino-NAD+ + Diphosphate | cytosol | 2.7.7.18 | WP_010584996.1 or WP_010585737.1 | -
NTD4: 5'-nucleotidase (CMP) | CMP + H2O => Cytidine + Phosphate | cytosol | 3.1.3.91 | WP_010585967.1 | -
NTD7: 5'-nucleotidase (AMP) | AMP + H2O => Adenosine + Phosphate | cytosol | 3.1.3.5 | WP_010585967.1 | -
ADA: Adenosine deaminase | Adenosine + H+ + H2O => Inosine + Ammonium | cytosol | 3.5.4.4 | WP_010586227.1 | -
ADNK1: Adenosine kinase | Adenosine + ATP => ADP + AMP + H+ | cytosol | 2.7.1.74 | WP_010587563.1 | -
NTP3: Nucleoside-triphosphatase (GTP) | GTP + H2O => GDP + H+ + Phosphate | cytosol | 3.6.5.6 | WP_010582177.1 | -
NTPP2: Nucleoside triphosphate pyrophosphorylase (gtp) | GTP + H2O => GMP + H+ + Diphosphate | cytosol | 3.6.1.8 | WP_010585737.1 or WP_010587434.1 | -
NTPP6: Nucleoside triphosphate pyrophosphorylase (atp) | ATP + H2O => AMP + H+ + Diphosphate | cytosol | 3.6.1.8 | WP_010587434.1 | -
PYK2: Pyruvate kinase(2) | H+ + Phosphoenolpyruvate + UDP => Pyruvate + UTP | cytosol | 2.7.1.40 | WP_010586213.1 | -
PYK3: Pyruvate kinase(3) | GDP + H+ + Phosphoenolpyruvate => GTP + Pyruvate | cytosol | 2.7.1.40 | WP_010586213.1 | -
RNDR1: Ribonucleoside-diphosphate reductase (ADP) | ADP + Reduced thioredoxin => DADP + H2O + Oxidized thioredoxin | cytosol | 1.17.4.1 | WP_010587428.1 or WP_010588463.1 or WP_029247310.1 or (WP_010586064.1 and WP_010586065.1) | -
DADK: Deoxyadenylate kinase | ATP + DAMP <=> ADP + DADP | cytosol | 2.7.4.3 | WP_010587563.1 | -
NDPK8: Nucleoside-diphosphate kinase (ATP:dADP) | ATP + DADP <=> ADP + DATP | cytosol | 2.7.4.6 | WP_010587563.1 or WP_029246805.1 | -
DATPHs: DATP amine hydrolysis (spontaneous) | DATP + H+ + H2O => DITP + Ammonium | cytosol | - | none (spontaneous) | -
NTPP10: Nucleoside triphosphate pyrophosphorylase (ditp) | DITP + H2O => DIMP + H+ + Diphosphate | cytosol | 3.6.1.66 | WP_010586878.1 or WP_010587434.1 | -
NTD12: 5'-nucleotidase (dIMP) | DIMP + H2O => Deoxyinosine + Phosphate | cytosol | - | WP_010585967.1 | -
NTPP5: Nucleoside triphosphate pyrophosphorylase (datp) | DATP + H2O => DAMP + H+ + Diphosphate | cytosol | 3.6.1.19 | WP_010587434.1 or WP_010587723.1 | -
NTD6: 5'-nucleotidase (dAMP) | DAMP + H2O => Deoxyadenosine + Phosphate | cytosol | 3.1.3.89 | WP_010585967.1 | -
RNDR2: Ribonucleoside-diphosphate reductase (GDP) | GDP + Reduced thioredoxin => DGDP + H2O + Oxidized thioredoxin | cytosol | 1.17.4.1 | WP_010587428.1 or WP_010588463.1 or WP_029247310.1 or (WP_010586064.1 and WP_010586065.1) | -
DGK1: Deoxyguanylate kinase (dGMP:ATP) | ATP + DGMP <=> ADP + DGDP | cytosol | 2.7.4.8 | WP_010584161.1 or WP_010585151.1 | -
NDPK5: Nucleoside-diphosphate kinase (ATP:dGDP) | ATP + DGDP <=> ADP + DGTP | cytosol | 2.7.4.6 | WP_010587563.1 or WP_029246805.1 | -
NTPP1: Nucleoside triphosphate pyrophosphorylase (dgtp) | DGTP + H2O => DGMP + H+ + Diphosphate | cytosol | 3.6.1.19 | WP_010585737.1 or WP_010587434.1 | -
NTD8: 5'-nucleotidase (dGMP) | DGMP + H2O => Deoxyguanosine + Phosphate | cytosol | 3.1.3.89 | WP_010585967.1 | -
RNDR4: Ribonucleoside-diphosphate reductase (UDP) | Reduced thioredoxin + UDP => DUDP + H2O + Oxidized thioredoxin | cytosol | 1.17.4.1 | WP_010587428.1 or WP_010588463.1 or WP_029247310.1 or (WP_010586064.1 and WP_010586065.1) | -
URIDK2r: Uridylate kinase (dUMP) | ATP + DUMP <=> ADP + DUDP | cytosol | 2.7.4.9 | WP_010583537.1 or WP_010585181.1 | -
RNTR1: Ribonucleoside triphosphate reductase  ATP | ATP + Reduced thioredoxin => DATP + H2O + Oxidized thioredoxin | cytosol | 1.17.4.2 | WP_010586496.1 or WP_010588452.1 | -
RNTR1c: Ribonucleoside-triphosphate reductase (ATP) (flavodoxin) | ATP + Flavodoxin (reduced) - obsolete => DATP + H2O + Flavodoxin (oxidized) - obsolete | cytosol | - | - | -
RNTR2: Ribonucleoside triphosphate reductase  GTP | GTP + Reduced thioredoxin => DGTP + H2O + Oxidized thioredoxin | cytosol | 1.17.4.2 | WP_010586496.1 or WP_010588452.1 | -
DTMPK: DTMP kinase | ATP + DTMP <=> ADP + DTDP | cytosol | 2.7.4.9 | WP_010586853.1 | -
NDPK4: Nucleoside-diphosphate kinase (ATP:dTDP) | ATP + DTDP <=> ADP + DTTP | cytosol | 2.7.4.6 | WP_010587563.1 or WP_029246805.1 | -
NTPP7: Nucleoside triphosphate pyrophosphorylase (dttp) | DTTP + H2O => DTMP + H+ + Diphosphate | cytosol | 3.6.1.19 | WP_010587434.1 | -
NTD5: 5'-nucleotidase (dTMP) | DTMP + H2O => Phosphate + Thymidine | cytosol | 3.1.3.89 | WP_010585967.1 or WP_029247222.1 | -
TMDK1: Thymidine kinase (ATP:thymidine) | ATP + Thymidine => ADP + DTMP + H+ | cytosol | 2.7.1.21 | - | -
DURIK1: Deoxyuridine kinase (ATP:Deoxyuridine) | ATP + Deoxyuridine => ADP + DUMP + H+ | cytosol | 2.7.1.21 | - | -
NTD1: 5'-nucleotidase (dUMP) | DUMP + H2O => Deoxyuridine + Phosphate | cytosol | 3.1.3.89 | WP_010585967.1 or WP_029247222.1 | -
TMDS: Thymidylate synthase | DUMP + 5,10-Methylenetetrahydrofolate => 7,8-Dihydrofolate + DTMP | cytosol | 2.1.1.45 | WP_029246562.1 | -

Genes: WP_010586227.1, WP_010582276.1, WP_010585566.1, WP_010587563.1, WP_010584161.1, WP_010584372.1, WP_010584566.1, WP_083842771.1, WP_010587339.1, WP_029247809.1, WP_010582691.1, WP_029247554.1, WP_010584940.1, WP_010583537.1, WP_010587160.1, WP_010585018.1, WP_010585151.1, WP_010582312.1, WP_010584145.1, WP_010584819.1, WP_010585121.1, WP_010586021.1, WP_010586719.1, WP_010587066.1, WP_010587165.1, WP_010587656.1, WP_029246756.1, WP_029247435.1, WP_083842955.1, WP_010586853.1, WP_010583626.1, WP_010587274.1, WP_029246805.1, WP_010584996.1, WP_010585737.1, WP_010585967.1, WP_029247222.1, WP_010582177.1, WP_010587434.1, WP_010586878.1, WP_010587723.1, WP_010583758.1, WP_010587062.1, WP_010586213.1, WP_010587428.1, WP_010588463.1, WP_029247310.1, WP_010586064.1, WP_010586065.1, WP_010586496.1, WP_010588452.1, WP_029246562.1, WP_010585181.1, WP_010582779.1